Glutamate metabolism in Helicobacter pylori R32b
Subsystem of AGORA2 Helicobacter pylori R32b, a genome-scale metabolic model of Helicobacter pylori R32b, version 2.01. It holds 7 reactions and 8 genes.
Reactions are grouped by the subsystem they have in other AGORA2 strains.

- D-Glutamate ⇌ L-glutamate in the cytoplasm. glutamate racemase (EC 5.1.1.3), encoded by 1145112.3.316.peg. MetaNetX MNXR31606.
- ATP + L-glutamate + H+ ⇌ ADP + L-Glutamyl 1-phosphate in the cytoplasm. ATP:L-glutamate 1-phosphotransferase, encoded by OUG_RS09800 or WP_000880056.1.
- ATP + L-glutamate + Ammonium → ADP + L-glutamine + H+ + phosphate in the cytoplasm. Glutamine Synthetase (EC 6.3.1.2), encoded by 1145112.3.274_18.peg. Rhea 16172; KEGG R00253; MetaNetX MNXR100024.
- L-glutamate + H+ → 4-Aminobutanoate + CO2 in the cytoplasm. Glutamate Decarboxylase (EC 4.1.1.15), encoded by OUG_RS07855 or WP_001158545.1. Rhea 17788; KEGG R00261; MetaNetX MNXR95942.
- L-glutamate + H2O + NADP+ ⇌ 2-Oxoglutarate + H+ + NADPH + Ammonium in the cytoplasm. glutamate dehydrogenase (NADP) (EC 1.4.1.4), encoded by 1145112.3.1126_8.peg. MetaNetX MNXR82980.
- 1-Pyrroline-5-carboxylate + 2 H2O + NAD+ → L-glutamate + H+ + NADH in the cytoplasm. 1-pyrroline-5-carboxylate dehydrogenase (EC 1.5.1.12), encoded by OUG_RS07370. MetaNetX MNXR69619.
- L-Glutamate 5-semialdehyde + H2O + NAD+ → L-glutamate + 2 H+ + NADH in the cytoplasm. 1-pyrroline-5-carboxylate dehydrogenase (EC 1.5.1.12), encoded by OUG_RS07370. MetaNetX MNXR32297.

Genes: OUG_RS09800, WP_000880056.1, 1145112.3.274_18.peg, OUG_RS07855, WP_001158545.1, 1145112.3.1126_8.peg, 1145112.3.316.peg, OUG_RS07370